A KEGG organism pathway
Organism: Acaryochloris marina (Prokaryotes > Bacteria > Cyanobacteriota > Acaryochloris) (part 6 of 8)
Genes are placed on KEGG's reference pathway by orthology. The organism may not use every step.

Further reactions
- 1,6-Anhydro-N-acetyl-beta-muramate <=> N-Acetylmuramic acid 6-phosphate. ATP + 1,6-Anhydro-N-acetyl-beta-muramate + H2O <=> ADP + N-Acetylmuramic acid 6-phosphate (R12755, EC 2.7.1.170). Catalysed by anhydro-N-acetylmuramic acid kinase: anmK (AM1_2840).
- dTDP-4-amino-4,6-dideoxy-D-glucose <=> dTDP-4-acetamido-4,6-dideoxy-D-glucose. Acetyl-CoA + dTDP-4-amino-4,6-dideoxy-D-glucose <=> CoA + dTDP-4-acetamido-4,6-dideoxy-D-glucose (R10174, EC 2.3.1.209). Catalysed by dTDP-4-amino-4,6-dideoxy-D-glucose acyltransferase: AM1_2778.
- Succinate semialdehyde <=> Succinate. Succinate semialdehyde + NAD+ + H2O <=> Succinate + NADH + H+ (R00713, EC 1.2.1.16). Catalysed by succinate-semialdehyde dehydrogenase / glutarate-semialdehyde dehydrogenase: AM1_1864.
- Succinate semialdehyde <=> Succinate. Succinate semialdehyde + NADP+ + H2O <=> Succinate + NADPH + H+ (R00714, EC 1.2.1.16, 1.2.1.79). Catalysed by succinate-semialdehyde dehydrogenase / glutarate-semialdehyde dehydrogenase: AM1_1864.
- L-Arogenate <=> L-Tyrosine. L-Arogenate + NADP+ <=> L-Tyrosine + CO2 + NADPH + H+ (R00733, EC 1.3.1.78). Catalysed by arogenate dehydrogenase (NADP+): tyrA (AM1_2942).
- Phosphatidate <=> CDP-diacylglycerol. CTP + Phosphatidate <=> Diphosphate + CDP-diacylglycerol (R01799, EC 2.7.7.41). Catalysed by phosphatidate cytidylyltransferase: cdsA (AM1_1155).
- L-Arogenate <=> L-Phenylalanine. L-Arogenate <=> L-Phenylalanine + H2O + CO2 (R00691, EC 4.2.1.51). Catalysed by prephenate dehydratase: AM1_1839.
- UDP-glucuronate <=> UDP-D-xylose. UDP-glucuronate <=> UDP-D-xylose + CO2 (R01384, EC 4.1.1.35). Catalysed by UDP-glucuronate decarboxylase: AM1_2365.
- N-Acylsphingosine <=> Glucosylceramide. UDP-glucose + N-Acylsphingosine <=> UDP + Glucosylceramide (R01497, EC 2.4.1.80). Catalysed by ceramide glucosyltransferase: AM1_5794.
- gamma-L-Glutamyl-L-cysteine <=> Glutathione. ATP + gamma-L-Glutamyl-L-cysteine + Glycine <=> ADP + Orthophosphate + Glutathione (R00497, EC 6.3.2.3). Catalysed by glutathione synthase: gshB (AM1_5576), AM1_6346.
- Sphingosine <=> Sphingosine 1-phosphate. Sphingosine + ATP <=> Sphingosine 1-phosphate + ADP (R01926, EC 2.7.1.91). Catalysed by sphingosine kinase: AM1_1694.
- 2-Methyl-6-solanyl-1,4-benzoquinol <=> Plastoquinol-9. S-Adenosyl-L-methionine + 2-Methyl-6-solanyl-1,4-benzoquinol <=> S-Adenosyl-L-homocysteine + Plastoquinol-9 (R10709, EC 2.1.1.295). Catalysed by MPBQ/MSBQ methyltransferase: AM1_4828.
- UDP-N-acetyl-alpha-D-glucosamine <=> UDP-N-acetyl-D-mannosamine (R00420, EC 5.1.3.14). Catalysed by UDP-N-acetylglucosamine 2-epimerase (non-hydrolysing): wecB (AM1_3118).
- Hexadecanoic acid <=> Palmitoyl-CoA. ATP + Hexadecanoic acid + CoA <=> AMP + Palmitoyl-CoA + Diphosphate (R01280, EC 6.2.1.3). Catalysed by long-chain-fatty-acid---CoA ligase: AM1_2147, AM1_5562.
- Ubiquinone + NADH + H+ => Ubiquinol + NAD+. Ubiquinone + NADH + H+ + 4 H+ <=> Ubiquinol + NAD+ + 4 H+ (R11945, EC 7.1.1.2). Catalysed by NADH-quinone oxidoreductase subunit L: nuoL (AM1_2127); NADH-quinone oxidoreductase subunit M: nuoM (AM1_2126); NAD(P)H-quinone oxidoreductase subunit 1: ndhA (AM1_2158); NAD(P)H-quinone oxidoreductase subunit 2: nuoN (AM1_2044); NAD(P)H-quinone oxidoreductase subunit 3: ndhC (AM1_0132); NAD(P)H-quinone oxidoreductase subunit 4: ndhM (AM1_2497), ndhM (AM1_5378), ndhB (AM1_6372); NAD(P)H-quinone oxidoreductase subunit 4L: ndhE (AM1_2161); NAD(P)H-quinone oxidoreductase subunit 5: nuoL (AM1_2496), ndhF (AM1_5379), ndhF (AM1_6373); NAD(P)H-quinone oxidoreductase subunit 6: ndhG (AM1_2160); NAD(P)H-quinone oxidoreductase subunit H: ndhH (AM1_3333); NAD(P)H-quinone oxidoreductase subunit I: ndhI (AM1_2159); NAD(P)H-quinone oxidoreductase subunit J: ndhJ (AM1_0133); NAD(P)H-quinone oxidoreductase subunit K: ndhK (AM1_1371), ndhK (AM1_A0009); NAD(P)H-quinone oxidoreductase subunit L: AM1_1349; NAD(P)H-quinone oxidoreductase subunit M: ndhM (AM1_6407); NAD(P)H-quinone oxidoreductase subunit N: ndhN (AM1_1651); bidirectional [NiFe] hydrogenase diaphorase subunit: hoxE (AM1_D0176); bidirectional [NiFe] hydrogenase diaphorase subunit: hoxF (AM1_D0177); bidirectional [NiFe] hydrogenase diaphorase subunit: hoxU (AM1_D0182).
- D-Ribose 5-phosphate <=> 5-Phospho-alpha-D-ribose 1-diphosphate. ATP + D-Ribose 5-phosphate <=> AMP + 5-Phospho-alpha-D-ribose 1-diphosphate (R01049, EC 2.7.6.1). Catalysed by ribose-phosphate pyrophosphokinase: prsA (AM1_0807).
- Plastoquinol + Oxidized plastocyanin => Plastoquinone + Reduced plastocyanin. Plastoquinol + 2 Oxidized plastocyanin + 2 H+ <=> Plastoquinone + 2 Reduced plastocyanin + 4 H+ (R03817, EC 7.1.1.6). Catalysed by cytochrome b6-f complex iron-sulfur subunit: AM1_0450, AM1_1961, AM1_3682, petC (AM1_4450).
- Plastoquinone + H2O => Plastoquinol + Oxygen. 2 H2O + 2 Plastoquinone + 4 hn <=> Oxygen + 2 Plastoquinol (R09503, EC 1.10.3.9). Catalysed by photosystem II P680 reaction center D1 protein: psbA (AM1_0448), psbA (AM1_2166), psbA (AM1_2889); photosystem II P680 reaction center D2 protein: psbD (AM1_1083), psbD (AM1_4084), psbD (AM1_6045).
- Reduced plastocyanin + Oxidized ferredoxin => Oxidized plastocyanin + Reduced ferredoxin. Reduced plastocyanin + Oxidized ferredoxin + hn <=> Oxidized plastocyanin + Reduced ferredoxin (R09542, EC 1.97.1.12). Catalysed by photosystem I P700 chlorophyll a apoprotein A1: psaA (AM1_2457); photosystem I P700 chlorophyll a apoprotein A2: psaB (AM1_2458); photosystem I iron-sulfur center: psaC (AM1_1660).
- 2-Oxoadipate <=> Glutaryl-CoA. 2-Oxoadipate + CoA + NAD+ <=> Glutaryl-CoA + CO2 + NADH + H+ (R01933, EC 1.2.1.-). Catalysed by dihydrolipoyl dehydrogenase: lpdA.
- Malonyl-[acyl-carrier protein] + Hexadecanoyl-[acp] <=> 3-Oxostearoyl-[acp]. Hexadecanoyl-[acp] + Malonyl-[acyl-carrier protein] <=> 3-Oxostearoyl-[acp] + Acyl-carrier protein + CO2 (R07762, EC 2.3.1.179). Catalysed by 3-oxoacyl-[acyl-carrier-protein] synthase II: AM1_1078, fabF.
- 3-Oxostearoyl-[acp] <=> (3R)-3-Hydroxyoctadecanoyl-[acyl-carrier protein]. 3-Oxostearoyl-[acp] + NADPH + H+ <=> (3R)-3-Hydroxyoctadecanoyl-[acyl-carrier protein] + NADP+ (R07763, EC 1.1.1.100). Catalysed by 3-oxoacyl-[acyl-carrier protein] reductase: fabG, AM1_6143.
- (3R)-3-Hydroxyoctadecanoyl-[acyl-carrier protein] <=> (2E)-Octadecenoyl-[acp]. (3R)-3-Hydroxyoctadecanoyl-[acyl-carrier protein] <=> (2E)-Octadecenoyl-[acp] + H2O (R07764, EC 2.3.1.-, 4.2.1.-). Catalysed by 3-hydroxyacyl-[acyl-carrier-protein] dehydratase: fabZ.
- (2E)-Octadecenoyl-[acp] <=> Octadecanoyl-[acyl-carrier protein]. (2E)-Octadecenoyl-[acp] + NADH + H+ <=> Octadecanoyl-[acyl-carrier protein] + NAD+ (R07765, EC 1.3.1.9). Catalysed by enoyl-[acyl-carrier protein] reductase I: AM1_3154.
- Octanoic acid <=> [Lipoyl-carrier protein E2]-N6-octanoyl-L-lysine. ATP + Octanoic acid + Lipoyl-carrier protein E2 <=> [Lipoyl-carrier protein E2]-N6-octanoyl-L-lysine + AMP + Diphosphate (R12429, EC 6.3.1.20). Catalysed by lipoate---protein ligase: AM1_5570.
- Retinol <=> Retinal. Retinol + NAD+ <=> Retinal + NADH + H+ (R02124, EC 1.1.1.1). Catalysed by S-(hydroxymethyl)glutathione dehydrogenase / alcohol dehydrogenase: AM1_2463; alcohol dehydrogenase, propanol-preferring: AM1_D0148.
- CoA <=> Acyl-carrier protein. CoA + Apo-[acyl-carrier protein] <=> Adenosine 3',5'-bisphosphate + Acyl-carrier protein (R01625, EC 2.7.8.7, 2.7.8.-). Catalysed by holo-[acyl-carrier protein] synthase: AM1_A0245, acpS (AM1_A0248); 4'-phosphopantetheinyl transferase: AM1_3926.
- Acyl-carrier protein <=> Pantetheine 4'-phosphate. Acyl-carrier protein + H2O <=> Pantetheine 4'-phosphate + Apo-[acyl-carrier protein] (R01623, EC 3.1.4.14). Catalysed by acyl carrier protein phosphodiesterase: AM1_2110.
- Propanoyl-CoA <=> 2-Methylacetoacetyl-CoA. Propanoyl-CoA + Acetyl-CoA <=> CoA + 2-Methylacetoacetyl-CoA (R00927, EC 2.3.1.16). Catalysed by acetyl-CoA acyltransferase: AM1_2149.
- 2,5-Dichloro-4-oxohex-2-enedioate <=> 2,5-Dichloro-carboxymethylenebut-2-en-4-olide. 2,5-Dichloro-carboxymethylenebut-2-en-4-olide + H2O <=> 2,5-Dichloro-4-oxohex-2-enedioate (R06835, EC 3.1.1.45). Catalysed by carboxymethylenebutenolidase: AM1_1706.
- L-Glutamate <=> L-Glutamine. L-Glutamine + H2O <=> L-Glutamate + Ammonia (R00256, EC 3.5.1.2, 6.3.5.5). Catalysed by glutaminase: AM1_0365; carbamoyl-phosphate synthase large subunit: carB; carbamoyl-phosphate synthase small subunit: carA; phosphoribosylformylglycinamidine synthase subunit PurQ / glutaminase: purQ.
- L-Glutamate <=> D-Glutamate (R00260, EC 5.1.1.3). Catalysed by glutamate racemase: murI (AM1_0602).
- 2-Oxoglutarate <=> L-Glutamate. 2 L-Glutamate + NADP+ <=> L-Glutamine + 2-Oxoglutarate + NADPH + H+ (R00114, EC 1.4.1.13). Catalysed by glutamate synthase (NADPH) small chain: AM1_6355.
- L-Glutamate <=> (S)-1-Pyrroline-5-carboxylate. (S)-1-Pyrroline-5-carboxylate + NAD+ + 2 H2O <=> L-Glutamate + NADH + H+ (R00707, EC 1.2.1.88). Catalysed by RHH-type transcriptional regulator, proline utilization regulon repressor / proline dehydrogenase / delta 1-pyrroline-5-carboxylate dehydrogenase: putA.
- (4R)-4-Hydroxy-2-oxoglutarate <=> L-erythro-4-Hydroxyglutamate. L-erythro-4-Hydroxyglutamate + 2-Oxoglutarate <=> (4R)-4-Hydroxy-2-oxoglutarate + L-Glutamate (R05052, EC 2.6.1.1). Catalysed by aspartate aminotransferase: AM1_2621.
- L-erythro-4-Hydroxyglutamate <=> L-1-Pyrroline-3-hydroxy-5-carboxylate. L-1-Pyrroline-3-hydroxy-5-carboxylate + NAD+ + 2 H2O <=> L-erythro-4-Hydroxyglutamate + NADH + H+ (R04444, EC 1.2.1.88). Catalysed by RHH-type transcriptional regulator, proline utilization regulon repressor / proline dehydrogenase / delta 1-pyrroline-5-carboxylate dehydrogenase: putA.
- L-erythro-4-Hydroxyglutamate <=> L-1-Pyrroline-3-hydroxy-5-carboxylate. L-1-Pyrroline-3-hydroxy-5-carboxylate + NADP+ + 2 H2O <=> L-erythro-4-Hydroxyglutamate + NADPH + H+ (R04445, EC 1.2.1.88). Catalysed by RHH-type transcriptional regulator, proline utilization regulon repressor / proline dehydrogenase / delta 1-pyrroline-5-carboxylate dehydrogenase: putA.
- L-erythro-4-Hydroxyglutamate <=> L-4-Hydroxyglutamate semialdehyde. L-erythro-4-Hydroxyglutamate + NADH + H+ <=> L-4-Hydroxyglutamate semialdehyde + NAD+ + H2O (R05051, EC 1.2.1.88). Catalysed by RHH-type transcriptional regulator, proline utilization regulon repressor / proline dehydrogenase / delta 1-pyrroline-5-carboxylate dehydrogenase: putA.
- Glyoxylate <=> Glycolate. Glycolate + Acceptor <=> Glyoxylate + Reduced acceptor (R00476, EC 1.1.99.14). Catalysed by glycolate dehydrogenase FAD-linked subunit: glcD; glycolate dehydrogenase FAD-binding subunit: AM1_2744; glycolate dehydrogenase iron-sulfur subunit: AM1_2743.
- L-Serine + Glyoxylate <=> Glycine + Hydroxypyruvate. L-Serine + Pyruvate <=> Hydroxypyruvate + L-Alanine (R00585, EC 2.6.1.51). Catalysed by alanine-glyoxylate transaminase / serine-glyoxylate transaminase / serine-pyruvate transaminase: AM1_2262.
- alpha-Aminopropiononitrile <=> Alanine. alpha-Aminopropiononitrile + 2 H2O <=> Alanine + Ammonia (R03542, EC 3.5.5.1). Catalysed by nitrilase: AM1_2228.
- gamma-Amino-gamma-cyanobutanoate <=> Glutamate. gamma-Amino-gamma-cyanobutanoate + 2 H2O <=> Glutamate + Ammonia (R01887, EC 3.5.5.1). Catalysed by nitrilase: AM1_2228.
- L-Aspartate <=> N-Acetyl-L-aspartate. N-Acetyl-L-aspartate + H2O <=> Acetate + L-Aspartate (R00488, EC 3.5.1.15). Catalysed by aspartoacylase: AM1_5959.
- Acetate <=> Acetyl adenylate. ATP + Acetate <=> Diphosphate + Acetyl adenylate (R00316, EC 6.2.1.1). Catalysed by acetyl-CoA synthetase: acsA.
- Acetyl adenylate <=> Acetyl-CoA. Acetyl adenylate + CoA <=> AMP + Acetyl-CoA (R00236, EC 6.2.1.1). Catalysed by acetyl-CoA synthetase: acsA.
- Acetaldehyde <=> Acetate. Acetaldehyde + NAD+ + H2O <=> Acetate + NADH + H+ (R00710, EC 1.2.1.3). Catalysed by aldehyde dehydrogenase (NAD+): AM1_1336, AM1_3110.
- Acetyl phosphate <=> Acetate. Acetyl phosphate + H2O <=> Acetate + Orthophosphate (R00317, EC 3.6.1.7). Catalysed by acylphosphatase: AM1_6388.
- Pyruvate <=> Acetyl-CoA. Acetyl-CoA + Formate <=> CoA + Pyruvate (R00212, EC 2.3.1.54). Catalysed by formate C-acetyltransferase: pflB (AM1_0439).
- Pyruvate <=> (S)-Lactate. (S)-Lactate + NAD+ <=> Pyruvate + NADH + H+ (R00703, EC 1.1.1.27). Catalysed by L-lactate dehydrogenase: ldh (AM1_5026).
- Pyruvate <=> (R)-Lactate. (R)-Lactate + NAD+ <=> Pyruvate + NADH + H+ (R00704, EC 1.1.1.28). Catalysed by D-lactate dehydrogenase: AM1_5122.
- L-Cysteate <=> 3-Sulfopyruvate. L-Cysteate + 2-Oxoglutarate <=> 3-Sulfopyruvate + L-Glutamate (R02433, EC 2.6.1.1). Catalysed by aspartate aminotransferase: AM1_2621.
- L-Cysteate <=> Pyruvate. L-Cysteate + H2O <=> Pyruvate + HSO3- + Ammonia (R07634, EC 4.4.1.25). Catalysed by L-cysteate sulfo-lyase: AM1_1636.
- D-Alanine <=> D-Alanyl-D-alanine. ATP + 2 D-Alanine <=> ADP + Orthophosphate + D-Alanyl-D-alanine (R01150, EC 6.3.2.4). Catalysed by D-alanine-D-alanine ligase: ddl (AM1_2595), ddl (AM1_3124).
- Pyruvate <=> Mercaptopyruvate. Mercaptopyruvate + Thioredoxin <=> Hydrogen sulfide + Pyruvate + Thioredoxin disulfide (R03105, EC 2.8.1.2). Catalysed by thiosulfate/3-mercaptopyruvate sulfurtransferase: AM1_1881, AM1_2661, AM1_4731.
- 3-Sulfinylpyruvate <=> 3-Sulfino-L-alanine. 3-Sulfino-L-alanine + 2-Oxoglutarate <=> 3-Sulfinylpyruvate + L-Glutamate (R02619, EC 2.6.1.1). Catalysed by aspartate aminotransferase: AM1_2621.
- 3-Sulfino-L-alanine <=> L-Cysteine. L-Cysteine + Oxygen <=> 3-Sulfino-L-alanine (R00893, EC 1.13.11.20). Catalysed by cysteine dioxygenase: AM1_6344.
- L-Cysteine + [Enzyme]-cysteine <=> [Enzyme]-S-sulfanylcysteine. [Enzyme]-cysteine + L-Cysteine <=> [Enzyme]-S-sulfanylcysteine + L-Alanine (R07460, EC 2.8.1.7). Catalysed by cysteine desulfurase: AM1_2660, AM1_4769.
- Mercaptopyruvate <=> L-Cysteine. L-Cysteine + 2-Oxoglutarate <=> Mercaptopyruvate + Glutamate (R00896, EC 2.6.1.1). Catalysed by aspartate aminotransferase: AM1_2621.
- Phosphoenolpyruvate <=> Pyruvate. Nucleoside triphosphate + Pyruvate <=> NDP + Phosphoenolpyruvate (R02320, EC 2.7.1.40). Catalysed by pyruvate kinase: AM1_0444, pykF.
- Oxaloacetate <=> L-Aspartate. L-Aspartate + H2O + Oxygen <=> Oxaloacetate + Ammonia + Hydrogen peroxide (R00357, EC 1.4.3.16). Catalysed by L-aspartate oxidase: nadB.
- 2-Oxoglutarate <=> Succinyl-CoA. 2-Oxoglutarate + CoA + NAD+ <=> Succinyl-CoA + CO2 + NADH + H+ (R08549, EC 1.2.1.105). Catalysed by dihydrolipoyl dehydrogenase: lpdA.
- D-Glutamate <=> D-Glutamine. D-Glutamine + H2O <=> D-Glutamate + Ammonia (R01579, EC 3.5.1.2). Catalysed by glutaminase: AM1_0365; phosphoribosylformylglycinamidine synthase subunit PurQ / glutaminase: purQ.
- trans,trans-Farnesyl diphosphate <=> Squalene. 2 trans,trans-Farnesyl diphosphate + NADPH + H+ <=> Squalene + 2 Diphosphate + NADP+ (R06223, EC 2.5.1.21). Catalysed by farnesyl-diphosphate farnesyltransferase: AM1_3670.
- 5'-Methylthioadenosine <=> 5'-S-Methyl-5'-thioinosine. 5'-Methylthioadenosine + H2O <=> 5'-S-Methyl-5'-thioinosine + Ammonia (R09660, EC 3.5.4.31). Catalysed by 5-methylthioadenosine/S-adenosylhomocysteine deaminase: AM1_5035.
- (S)-3-Hydroxyisobutyrate <=> (S)-Methylmalonate semialdehyde. (S)-3-Hydroxyisobutyrate + NAD+ <=> (S)-Methylmalonate semialdehyde + NADH + H+ (R05066, EC 1.1.1.31). Catalysed by 3-hydroxyisobutyrate dehydrogenase: AM1_4940.
- (S)-Methylmalonate semialdehyde <=> Methylmalonate. (S)-Methylmalonate semialdehyde + NAD+ + H2O <=> Methylmalonate + NADH + H+ (R03869, EC 1.2.1.3). Catalysed by aldehyde dehydrogenase (NAD+): AM1_1336, AM1_3110.
- Phenylpyruvate <=> 2-Hydroxyphenylacetate. Phenylpyruvate + Oxygen <=> 2-Hydroxyphenylacetate + CO2 (R01372, EC 1.13.11.27). Catalysed by 4-hydroxyphenylpyruvate dioxygenase: hppD.
- Phenylpyruvate <=> 2-Hydroxy-3-phenylpropenoate (R01378, EC 5.3.2.1). Catalysed by phenylpyruvate tautomerase: AM1_1005.
- 2-Phenylacetamide <=> Phenylacetic acid. 2-Phenylacetamide + H2O <=> Phenylacetic acid + Ammonia (R02540, EC 3.5.1.4). Catalysed by amidase: amiE (AM1_5993).
- L-Phenylalanine <=> 2-Phenylacetamide. L-Phenylalanine + Oxygen <=> 2-Phenylacetamide + CO2 (R00698, EC 1.11.1.21). Catalysed by catalase-peroxidase: katG (AM1_3715).
- L-Tyrosine + 3,4-Dihydroxy-L-phenylalanine <=> Dopaquinone. 3,4-Dihydroxy-L-phenylalanine + L-Tyrosine + Oxygen <=> Dopaquinone + 3,4-Dihydroxy-L-phenylalanine + H2O (R02078, EC 1.14.18.1). Catalysed by tyrosinase: AM1_B0356.
- 3-(4-Hydroxyphenyl)pyruvate <=> 2-Hydroxy-3-(4-hydroxyphenyl)propenoate (R03342, EC 5.3.2.1). Catalysed by phenylpyruvate tautomerase: AM1_1005.
- Mandelonitrile <=> Prunasin. Prunasin + H2O <=> Mandelonitrile + D-Glucose (R02558, EC 3.2.1.21). Catalysed by beta-glucosidase: AM1_3082; beta-glucosidase: AM1_2790.
- Prunasin <=> Amygdalin. Prunasin + D-Glucose <=> Amygdalin + H2O (R02985, EC 3.2.1.21). Catalysed by beta-glucosidase: AM1_3082; beta-glucosidase: AM1_2790.
- Quercetin <=> Isoquercitrin. Isoquercitrin + H2O <=> Quercetin + beta-D-Glucose (R13065, EC 3.2.1.21). Catalysed by beta-glucosidase: AM1_3082; beta-glucosidase: AM1_2790.
- 4-Coumaryl alcohol <=> p-Hydroxyphenyl lignin (R04007, EC 1.11.1.21). Catalysed by catalase-peroxidase: katG.
- Coniferyl alcohol <=> Guaiacyl lignin (R02596, EC 1.11.1.21). Catalysed by catalase-peroxidase: katG.
- Sinapyl alcohol <=> Syringyl lignin (R03919, EC 1.11.1.21). Catalysed by catalase-peroxidase: katG.
- D-Fructose 6-phosphate <=> D-Fructose 1,6-bisphosphate. Diphosphate + D-Fructose 6-phosphate <=> Orthophosphate + D-Fructose 1,6-bisphosphate (R00764, EC 2.7.1.90). Catalysed by ATP-dependent phosphofructokinase / diphosphate-dependent phosphofructokinase: pfkA.
- D-Ribulose 5-phosphate <=> D-Ribulose. ATP + D-Ribulose <=> ADP + D-Ribulose 5-phosphate (R01526, EC 2.7.1.47). Catalysed by D-ribulokinase: xylB (AM1_4517).
- GTP <=> Guanosine 3'-diphosphate 5'-triphosphate. ATP + GTP <=> AMP + Guanosine 3'-diphosphate 5'-triphosphate (R00429, EC 2.7.6.5). Catalysed by GTP diphosphokinase / guanosine-3',5'-bis(diphosphate) 3'-diphosphatase: AM1_2514.
- Guanosine 3'-diphosphate 5'-triphosphate <=> Guanosine 3',5'-bis(diphosphate). Guanosine 3'-diphosphate 5'-triphosphate + H2O <=> Guanosine 3',5'-bis(diphosphate) + Orthophosphate (R03409, EC 3.6.1.11, 3.6.1.40). Catalysed by exopolyphosphatase / guanosine-5'-triphosphate,3'-diphosphate pyrophosphatase: ppx (AM1_0559).
- Guanosine 3',5'-bis(diphosphate) <=> GDP. Guanosine 3',5'-bis(diphosphate) + H2O <=> GDP + Diphosphate (R00336, EC 3.1.7.2). Catalysed by GTP diphosphokinase / guanosine-3',5'-bis(diphosphate) 3'-diphosphatase: AM1_2514.
- GDP <=> GTP. GTP + Pyruvate <=> GDP + Phosphoenolpyruvate (R00430, EC 2.7.1.40). Catalysed by pyruvate kinase: AM1_0444, pykF.
- GTP <=> 3',5'-Cyclic GMP. GTP <=> 3',5'-Cyclic GMP + Diphosphate (R00434, EC 4.6.1.1). Catalysed by adenylate cyclase: cyaA (AM1_0702), cyaA (AM1_2798), cyaA (AM1_3189), AM1_3967.
- Xanthosine 5'-phosphate <=> Xanthosine. Xanthosine 5'-phosphate + H2O <=> Xanthosine + Orthophosphate (R02719, EC 3.1.3.5). Catalysed by 5'/3'-nucleotidase: surE.
- dGTP <=> dGMP. dGTP + H2O <=> dGMP + Diphosphate (R01855, EC 3.6.1.-). Catalysed by XTP/dITP diphosphohydrolase: ham1 (AM1_4672).
- Deoxyguanosine <=> dGMP. dGMP + H2O <=> Deoxyguanosine + Orthophosphate (R01968, EC 3.1.3.5). Catalysed by 5'/3'-nucleotidase: surE.
- Tetrahydrofolate <=> 10-Formyltetrahydrofolate. 10-Formyltetrahydrofolate + H2O <=> Formate + Tetrahydrofolate (R00944, EC 3.5.1.10). Catalysed by formyltetrahydrofolate deformylase: purU (AM1_4512).
- Folinic acid <=> 5,10-Methenyltetrahydrofolate. ATP + Folinic acid + H+ <=> ADP + Orthophosphate + 5,10-Methenyltetrahydrofolate (R02301, EC 6.3.3.2). Catalysed by 5-formyltetrahydrofolate cyclo-ligase: AM1_4566.
- Tetrahydrofolate <=> 5,10-Methenyltetrahydrofolate. 5'-Phosphoribosylglycinamide + 5,10-Methenyltetrahydrofolate + H2O <=> 5'-Phosphoribosyl-N-formylglycinamide + Tetrahydrofolate (R04326, EC 2.1.2.2). Catalysed by phosphoribosylglycinamide formyltransferase 1: purN.
- Thiosulfate <=> Sulfite. Thiosulfate + Cyanide ion <=> Sulfite + Thiocyanate (R01931, EC 2.8.1.1). Catalysed by thiosulfate/3-mercaptopyruvate sulfurtransferase: AM1_1881, AM1_2661, AM1_4731.
- Sulfate <=> Adenylyl sulfate. ADP + Sulfate <=> Orthophosphate + Adenylyl sulfate (R00530, EC 2.7.7.5). Catalysed by sulfate adenylyltransferase (ADP) / ATP adenylyltransferase: AM1_3897.
- Adenylyl sulfate <=> P1,P4-Bis(5'-adenosyl)tetraphosphate. Adenylyl sulfate + ATP <=> Sulfate + P1,P4-Bis(5'-adenosyl)tetraphosphate (R01618, EC 2.7.7.53). Catalysed by sulfate adenylyltransferase (ADP) / ATP adenylyltransferase: AM1_3897.
- Adenosine <=> Adenine. Adenosine + Orthophosphate <=> Adenine + alpha-D-Ribose 1-phosphate (R01561, EC 2.4.2.1). Catalysed by purine-nucleoside/S-methyl-5'-thioadenosine phosphorylase / adenosine deaminase: AM1_0626.
- AMP <=> Adenine. AMP + Diphosphate <=> Adenine + 5-Phospho-alpha-D-ribose 1-diphosphate (R00190, EC 2.4.2.7). Catalysed by adenine phosphoribosyltransferase: apt (AM1_2945).
- P1,P4-Bis(5'-adenosyl)tetraphosphate <=> ADP. ADP + ATP <=> Orthophosphate + P1,P4-Bis(5'-adenosyl)tetraphosphate (R00126, EC 2.7.7.53). Catalysed by sulfate adenylyltransferase (ADP) / ATP adenylyltransferase: AM1_3897.
- ATP <=> 3',5'-Cyclic AMP. ATP <=> 3',5'-Cyclic AMP + Diphosphate (R00089, EC 4.6.1.1). Catalysed by adenylate cyclase: cyaA, AM1_3967.
- 3',5'-Cyclic AMP <=> AMP. 3',5'-Cyclic AMP + H2O <=> AMP (R00191, EC 3.1.4.53). Catalysed by 3',5'-cyclic-AMP phosphodiesterase: AM1_3704, AM1_B0124.
- dATP <=> dADP. dATP + Pyruvate <=> dADP + Phosphoenolpyruvate (R01138, EC 2.7.1.40). Catalysed by pyruvate kinase: AM1_0444, pykF.
- dADP <=> dAMP. ATP + dAMP <=> ADP + dADP (R01547, EC 2.7.4.3). Catalysed by adenylate kinase: adk.
- dAMP <=> Deoxyadenosine. dAMP + H2O <=> Deoxyadenosine + Orthophosphate (R02088, EC 3.1.3.5). Catalysed by 5'/3'-nucleotidase: surE.
- Deoxyadenosine <=> Deoxyinosine. Deoxyadenosine + H2O <=> Deoxyinosine + Ammonia (R02556, EC 3.5.4.4). Catalysed by adenosine deaminase: add.
- Methanethiol <=> Dimethyl sulfide. S-Adenosyl-L-methionine + Methanethiol <=> S-Adenosyl-L-homocysteine + Dimethyl sulfide (R11546, EC 2.1.1.334). Catalysed by methanethiol S-methyltransferase: AM1_2537.
- Cob(I)yrinate a,c diamide <=> Adenosyl cobyrinate a,c diamide. Cob(I)yrinate a,c diamide + ATP <=> Adenosyl cobyrinate a,c diamide + Triphosphate (R05220, EC 2.5.1.17). Catalysed by cob(I)alamin adenosyltransferase: btuR; cob(I)alamin adenosyltransferase: AM1_0830, AM1_4691.
- Phytyl diphosphate <=> Geranylgeranyl diphosphate. Geranylgeranyl diphosphate + 3 H+ + 3 NADPH <=> Phytyl diphosphate + 3 NADP+ (R02063, EC 1.3.1.83). Catalysed by geranylgeranyl diphosphate/geranylgeranyl-bacteriochlorophyllide a reductase: chlP (AM1_2046).
- 1-(5'-Phosphoribosyl)-5-amino-4-imidazolecarboxamide <=> 5-Amino-4-imidazolecarboxyamide. 1-(5'-Phosphoribosyl)-5-amino-4-imidazolecarboxamide + Diphosphate <=> 5-Amino-4-imidazolecarboxyamide + 5-Phospho-alpha-D-ribose 1-diphosphate (R04378, EC 2.4.2.7). Catalysed by adenine phosphoribosyltransferase: apt.
- Dimethylallyl diphosphate <=> tRNA containing 6-isopentenyladenosine. Dimethylallyl diphosphate + tRNA adenine <=> Diphosphate + tRNA containing 6-isopentenyladenosine (R01122, EC 2.5.1.75). Catalysed by tRNA dimethylallyltransferase: miaA (AM1_4498).
- 3-Methyl-2-oxobutanoic acid <=> L-Valine. L-Valine + Pyruvate <=> 3-Methyl-2-oxobutanoic acid + L-Alanine (R01215, EC 2.6.1.66). Catalysed by valine--pyruvate aminotransferase: avtA (AM1_2028).
- 2-Oxobutanoate <=> Propanoyl-CoA. 2-Oxobutanoate + CoA <=> Propanoyl-CoA + Formate (R06987, EC 2.3.1.54). Catalysed by formate C-acetyltransferase: pflB.
- D-Fructose <=> D-Fructose 6-phosphate. ATP + D-Fructose <=> ADP + D-Fructose 6-phosphate (R00760, EC 2.7.1.4). Catalysed by fructokinase: AM1_3943.
- D-Fructose 1-phosphate <=> Glycerone phosphate. D-Fructose 1-phosphate <=> Glycerone phosphate + D-Glyceraldehyde (R02568, EC 4.1.2.13). Catalysed by fructose-bisphosphate aldolase, class I: AM1_3372; fructose-bisphosphate aldolase, class II: fba.
- beta-D-Glucose <=> beta-D-Glucose 6-phosphate. ATP + beta-D-Glucose <=> ADP + beta-D-Glucose 6-phosphate (R01600, EC 2.7.1.2). Catalysed by glucokinase: glk; glucokinase: AM1_2913.
- beta-D-Glucose <=> beta-D-Glucose 6-phosphate. Polyphosphate + beta-D-Glucose <=> Polyphosphate + beta-D-Glucose 6-phosphate (R02187, EC 2.7.1.63). Catalysed by polyphosphate glucokinase: ppgK.
- CTP <=> CMP. CTP + H2O <=> CMP + Diphosphate (R00515, EC 3.6.1.-). Catalysed by nucleoside triphosphate pyrophosphatase: AM1_1059.
- CMP <=> Cytidine. CMP + H2O <=> Cytidine + Orthophosphate (R00511, EC 3.1.3.5, 3.1.3.-). Catalysed by 5'/3'-nucleotidase: surE; pyrimidine 5'-nucleotidase: AM1_3122.
- Cytidine <=> Uridine. Cytidine + H2O <=> Uridine + Ammonia (R01878, EC 3.5.4.5). Catalysed by cytidine deaminase: AM1_4924.
- Uracil <=> Cytosine. Cytosine + H2O <=> Uracil + Ammonia (R00974, EC 3.5.4.1). Catalysed by cytosine/creatinine deaminase: AM1_0942.
- CMP <=> Cytidine. ATP + Cytidine <=> ADP + CMP (R00513, EC 2.7.1.48). Catalysed by uridine kinase: udk (AM1_B0197).
- CMP <=> Cytidine. UTP + Cytidine <=> UDP + CMP (R00516). Catalysed by uridine kinase: udk.
- CMP <=> Cytidine. GTP + Cytidine <=> GDP + CMP (R00517, EC 2.7.1.48). Catalysed by uridine kinase: udk.
- CMP <=> Cytidine. dATP + Cytidine <=> dADP + CMP (R01548). Catalysed by uridine kinase: udk.
- CMP <=> Cytidine. dGTP + Cytidine <=> dGDP + CMP (R02091). Catalysed by uridine kinase: udk.
- CMP <=> Cytidine. dCTP + Cytidine <=> dCDP + CMP (R02371). Catalysed by uridine kinase: udk.
- CMP <=> Cytidine. dUTP + Cytidine <=> dUDP + CMP (R02372). Catalysed by uridine kinase: udk.
- CDP <=> CMP. ATP + CMP <=> ADP + CDP (R00512, EC 2.7.4.25). Catalysed by pantoate ligase / CMP/dCMP kinase: cmk.
- dCTP <=> dUTP. dCTP + H2O <=> dUTP + Ammonia (R02325, EC 3.5.4.13). Catalysed by dCTP deaminase: dcd (AM1_2857).
- dUDP <=> dUMP. ATP + dUMP <=> ADP + dUDP (R02098, EC 2.7.4.9). Catalysed by dTMP kinase: tmk.
- L-Lysine <=> (3S)-3,6-Diaminohexanoate (R00461, EC 5.4.3.2). Catalysed by lysine 2,3-aminomutase: AM1_2596.
- L-Serine <=> 5,10-Methylenetetrahydromethanopterin. L-Serine + 5,6,7,8-Tetrahydromethanopterin <=> 5,10-Methylenetetrahydromethanopterin + Glycine + H2O (R09099, EC 2.1.2.1). Catalysed by glycine hydroxymethyltransferase: glyA.
- N-Acetyl-D-glucosamine <=> N-Acetyl-D-mannosamine (R01207, EC 5.1.3.8). Catalysed by N-acylglucosamine 2-epimerase: AM1_3842.
- Uroporphyrinogen I <=> Coproporphyrinogen I. Uroporphyrinogen I <=> Coproporphyrinogen I + 4 CO2 (R04972, EC 4.1.1.37). Catalysed by uroporphyrinogen decarboxylase: hemE.
- Protoporphyrin <=> Magnesium protoporphyrin. ATP + Protoporphyrin + Magnesium cation + H2O <=> ADP + Orthophosphate + Magnesium protoporphyrin + 2 H+ (R03877, EC 6.6.1.1). Catalysed by magnesium chelatase subunit H: chlH (AM1_4852), chlH (AM1_5564); magnesium chelatase subunit D: chlD (AM1_0533); magnesium chelatase subunit I: chlI (AM1_4907).
- Magnesium protoporphyrin <=> Magnesium protoporphyrin monomethyl ester. S-Adenosyl-L-methionine + Magnesium protoporphyrin <=> S-Adenosyl-L-homocysteine + Magnesium protoporphyrin monomethyl ester (R04237, EC 2.1.1.11). Catalysed by magnesium-protoporphyrin O-methyltransferase: chlM (AM1_3674).

The pathway described above: Metabolic pathways - Acaryochloris marina
KEGG pathway amr01100
